De Novo Triacylglycerol Biosynthesis TG(8:0/20:0/i-20:0) (PW163737)

Organism: Bos taurus
Category: Metabolic
Propagated by homology from PW038220

Summary
A triglyceride (TG, triacylglycerol, TAG, or triacylglyceride) is an ester derived from glycerol and three fatty acids. Triglycerides are the main constituents of body fat in humans and other animals, as well as vegetable fat. They are also present in the blood to enable the bidirectional transference of adipose fat and blood glucose from the liver, and are a major component of human skin oils. (Wikipedia) De novo biosynthesis of triglycerides is also known as the phosphatidic acid pathway, and it is mainly associated with the liver and adipose tissue. All membrane-localized enzymes are coloured dark green in the image. First, dihydroxyacetone phosphate (or glycerone phosphate) from glycolysis is used by the cytosolic enzyme glycerol-3-phosphate dehydrogenase [NAD(+)] to synthesize sn-glycerol 3-phosphate. Second, the mitochondrial outer membrane enzyme glycerol-3-phosphate acyltransferase esterifies an acyl-group to the sn-1 position of sn-glycerol 3-phosphate to form 1-acyl-sn-glycerol 3-phosphate (lysophosphatidic acid or LPA). The next three steps are localized to the endoplasmic reticulum membrane. The enzyme 1-acyl-sn-glycerol-3-phosphate acyltransferase converts LPA into phosphatidic acid (1,2-diacyl-sn-glycerol 3-phosphate) by esterifying an acyl-group to the sn-2 position of the glycerol backbone. Next, magnesium-dependent phosphatidate phosphatase catalyzes the conversion of phosphatidic acid into diacylglycerol. Last, the enzyme diacylglycerol O-acyltransferase synthesizes triacylglycerol from diacylglycerol and a fatty acyl-CoA.

Reactions among these elements
1. Dihydroxyacetone phosphate + NADH => Glycerol 3-phosphate + NAD; catalysed by Glycerol-3-phosphate dehydrogenase [NAD(+)], cytoplasmic (GPD1)
2. Octanoyl-CoA + Glycerol 3-phosphate => Coenzyme A + LysoPA(8:0/0:0); catalysed by Glycerol-3-phosphate acyltransferase (GNPAT)
3. LysoPA(8:0/0:0) + Eicosanoyl-CoA => Coenzyme A + PA(8:0/20:0); catalysed by 1-Acyl-sn-glycerol-3-phosphate acyltransferase
4. PA(8:0/20:0) + Water => DG(8:0/20:0/0:0) + Phosphate; catalysed by Phosphatidate phosphatase
5. DG(8:0/20:0/0:0) + Isoeicosanoyl-CoA => TG(8:0/20:0/i-20:0) + Coenzyme A; catalysed by Diacylglycerol O-acyltransferase

Proteins
Glycerol-3-phosphate dehydrogenase [NAD(+)], cytoplasmic (GPD1, Q5EA88)

Metabolites
Coenzyme A; DG(8:0/20:0/0:0); Dihydroxyacetone phosphate; Eicosanoyl-CoA; Glycerol 3-phosphate; Hydrogen Ion; Isoeicosanoyl-CoA; LysoPA(8:0/0:0); NAD; NADH; Octanoyl-CoA; PA(8:0/20:0); Phosphate; TG(8:0/20:0/i-20:0); Water